Lactobacillus graminis DSM 20719 (Tjmoutinho/Lactobacillus): Fructose and mannose metabolism
Organism: Latilactobacillus graminis DSM 20719
6 reactions and 6 genes.
The model file names no subsystems; reactions are grouped by the subsystem or pathway that their identifiers have in BiGG, VMH, KEGG or MetaCyc, so a group may be only a fragment of its pathway.

1. ATP:6-deoxy-L-galactose 1-phosphotransferase (rxn02262_c), EC 2.7.1.52
   ATP + L-Fucose <-> ADP + H+ + L-Fucose 1-phosphate  (cytosol)
   Genes: 1423752_._3_._peg_._1401

2. ATP:D-fructose 1-phosphotransferase (rxn00627_c), EC 2.7.1.3
   ATP + D-Fructose <-> ADP + H+ + D-fructose-1-phosphate  (cytosol)
   Genes: 1423752_._3_._peg_._365

3. ATP:D-fructose-1-phosphate 6-phosphotransferase (rxn01492_c), EC 2.7.1.56
   ATP + D-fructose-1-phosphate <-> ADP + H+ + D-fructose-1,6-bisphosphate  (cytosol)
   Genes: 1423752_._3_._peg_._1401 or 1423752_._3_._peg_._1356

4. D-Fructose 1-phosphate D-glyceraldehyde-3-phosphate-lyase (rxn01870_c), EC 4.1.2.13
   D-fructose-1-phosphate <-> Glycerone-phosphate + D-Glyceraldehyde  (cytosol)
   Genes: 1423752_._3_._peg_._1612

5. L-Rhamnulose-1-phosphate lactaldehyde-lyase (rxn01621_c), EC 4.1.2.19
   L-Rhamnulose 1-phosphate <-> Glycerone-phosphate + L-Lactaldehyde  (cytosol)
   Genes: 1423752_._3_._peg_._511

6. D-Mannose 6-phosphate 1,6-phosphomutase (rxn01329_c), EC 5.4.2.8
   D-mannose-6-phosphate <-> D-Mannose1-phosphate  (cytosol)
   Genes: 1423752_._3_._peg_._56

Genes: 1423752_._3_._peg_._1401, 1423752_._3_._peg_._1356, 1423752_._3_._peg_._365, 1423752_._3_._peg_._1612, 1423752_._3_._peg_._511, 1423752_._3_._peg_._56